One subsystem of ecModel_batch (SysBioChalmers/EnzymeConstrained_humanModels), a genome-scale metabolic model of Homo sapiens: 326 reactions and 95 genes (part 2 of 2).

- 2.1786e-05 prot_Q9HB55 [extracellular] + pmet_HMR_7941 [endoplasmic reticulum] => estradiol-17beta [endoplasmic reticulum] + formate [endoplasmic reticulum] + 2 H2O [endoplasmic reticulum] + NADP+ [endoplasmic reticulum]. (No1), encoded by CYP3A43.
- 2.1786e-05 prot_P10635 [extracellular] + pmet_HMR_7941 [endoplasmic reticulum] => estradiol-17beta [endoplasmic reticulum] + formate [endoplasmic reticulum] + 2 H2O [endoplasmic reticulum] + NADP+ [endoplasmic reticulum]. (No2), encoded by CYP2D6.
- 2.1786e-05 prot_P20815 [extracellular] + pmet_HMR_7941 [endoplasmic reticulum] => estradiol-17beta [endoplasmic reticulum] + formate [endoplasmic reticulum] + 2 H2O [endoplasmic reticulum] + NADP+ [endoplasmic reticulum]. (No3), encoded by CYP3A5.
- 2.1786e-05 prot_P33260 [extracellular] + pmet_HMR_7941 [endoplasmic reticulum] => estradiol-17beta [endoplasmic reticulum] + formate [endoplasmic reticulum] + 2 H2O [endoplasmic reticulum] + NADP+ [endoplasmic reticulum]. (No4), encoded by CYP2C18.
- 1.177e-05 prot_P05181 [extracellular] + pmet_HMR_7941 [endoplasmic reticulum] => estradiol-17beta [endoplasmic reticulum] + formate [endoplasmic reticulum] + 2 H2O [endoplasmic reticulum] + NADP+ [endoplasmic reticulum]. (No5), encoded by CYP2E1.
- 2.1786e-05 prot_P51589 [extracellular] + pmet_HMR_7941 [endoplasmic reticulum] => estradiol-17beta [endoplasmic reticulum] + formate [endoplasmic reticulum] + 2 H2O [endoplasmic reticulum] + NADP+ [endoplasmic reticulum]. (No6), encoded by CYP2J2.
- 5.3163e-06 prot_P11511 [extracellular] + pmet_HMR_7941 [endoplasmic reticulum] => estradiol-17beta [endoplasmic reticulum] + formate [endoplasmic reticulum] + 2 H2O [endoplasmic reticulum] + NADP+ [endoplasmic reticulum]. (No7), encoded by CYP19A1.
- 2.1786e-05 prot_Q16678 [extracellular] + pmet_HMR_7941 [endoplasmic reticulum] => estradiol-17beta [endoplasmic reticulum] + formate [endoplasmic reticulum] + 2 H2O [endoplasmic reticulum] + NADP+ [endoplasmic reticulum]. (No8), encoded by CYP1B1.
- 1.177e-05 prot_P11712 [extracellular] + pmet_HMR_7941 [endoplasmic reticulum] => estradiol-17beta [endoplasmic reticulum] + formate [endoplasmic reticulum] + 2 H2O [endoplasmic reticulum] + NADP+ [endoplasmic reticulum]. (No9), encoded by CYP2C9.
- 2.1786e-05 prot_P10632 [extracellular] + pmet_HMR_7941 [endoplasmic reticulum] => estradiol-17beta [endoplasmic reticulum] + formate [endoplasmic reticulum] + 2 H2O [endoplasmic reticulum] + NADP+ [endoplasmic reticulum]. (No10), encoded by CYP2C8.
- 2.1786e-05 prot_P04798 [extracellular] + pmet_HMR_7941 [endoplasmic reticulum] => estradiol-17beta [endoplasmic reticulum] + formate [endoplasmic reticulum] + 2 H2O [endoplasmic reticulum] + NADP+ [endoplasmic reticulum]. (No11), encoded by CYP1A1.
- 2.1786e-05 prot_P05177 [extracellular] + pmet_HMR_7941 [endoplasmic reticulum] => estradiol-17beta [endoplasmic reticulum] + formate [endoplasmic reticulum] + 2 H2O [endoplasmic reticulum] + NADP+ [endoplasmic reticulum]. (No12), encoded by CYP1A2.
- 2.1786e-05 prot_P13584 [extracellular] + pmet_HMR_7941 [endoplasmic reticulum] => estradiol-17beta [endoplasmic reticulum] + formate [endoplasmic reticulum] + 2 H2O [endoplasmic reticulum] + NADP+ [endoplasmic reticulum]. (No13), encoded by CYP4B1.
- 2.1786e-05 prot_Q7Z449 [extracellular] + pmet_HMR_7941 [endoplasmic reticulum] => estradiol-17beta [endoplasmic reticulum] + formate [endoplasmic reticulum] + 2 H2O [endoplasmic reticulum] + NADP+ [endoplasmic reticulum]. (No14), encoded by CYP2U1.
- 2.1786e-05 prot_P08684 [extracellular] + pmet_HMR_7941 [endoplasmic reticulum] => estradiol-17beta [endoplasmic reticulum] + formate [endoplasmic reticulum] + 2 H2O [endoplasmic reticulum] + NADP+ [endoplasmic reticulum]. (No15), encoded by CYP3A4.
- 2.1786e-05 prot_P24462 [extracellular] + pmet_HMR_7941 [endoplasmic reticulum] => estradiol-17beta [endoplasmic reticulum] + formate [endoplasmic reticulum] + 2 H2O [endoplasmic reticulum] + NADP+ [endoplasmic reticulum]. (No16), encoded by CYP3A7.
- 2.1786e-05 prot_Q96SQ9 [extracellular] + pmet_HMR_7941 [endoplasmic reticulum] => estradiol-17beta [endoplasmic reticulum] + formate [endoplasmic reticulum] + 2 H2O [endoplasmic reticulum] + NADP+ [endoplasmic reticulum]. (No17), encoded by CYP2S1.
- 0.0006065 prot_Q9HBI6 [extracellular] + pmet_HMR_7941 [endoplasmic reticulum] => estradiol-17beta [endoplasmic reticulum] + formate [endoplasmic reticulum] + 2 H2O [endoplasmic reticulum] + NADP+ [endoplasmic reticulum]. (No18), encoded by CYP4F11.
- 2.1786e-05 prot_Q86W10 [extracellular] + pmet_HMR_7941 [endoplasmic reticulum] => estradiol-17beta [endoplasmic reticulum] + formate [endoplasmic reticulum] + 2 H2O [endoplasmic reticulum] + NADP+ [endoplasmic reticulum]. (No19), encoded by CYP4Z1.
- 2.1786e-05 prot_Q9HCS2 [extracellular] + pmet_HMR_7941 [endoplasmic reticulum] => estradiol-17beta [endoplasmic reticulum] + formate [endoplasmic reticulum] + 2 H2O [endoplasmic reticulum] + NADP+ [endoplasmic reticulum]. (No20), encoded by CYP4F12.
- 2.1786e-05 prot_Q8N118 [extracellular] + pmet_HMR_7941 [endoplasmic reticulum] => estradiol-17beta [endoplasmic reticulum] + formate [endoplasmic reticulum] + 2 H2O [endoplasmic reticulum] + NADP+ [endoplasmic reticulum]. (No21), encoded by CYP4X1.
- 2.1786e-05 prot_P98187 [extracellular] + pmet_HMR_7941 [endoplasmic reticulum] => estradiol-17beta [endoplasmic reticulum] + formate [endoplasmic reticulum] + 2 H2O [endoplasmic reticulum] + NADP+ [endoplasmic reticulum]. (No22), encoded by CYP4F8.
- 1.177e-05 prot_P20813 [extracellular] + pmet_HMR_7941 [endoplasmic reticulum] => estradiol-17beta [endoplasmic reticulum] + formate [endoplasmic reticulum] + 2 H2O [endoplasmic reticulum] + NADP+ [endoplasmic reticulum]. (No23), encoded by CYP2B6.
- 2.1786e-05 prot_P24903 [extracellular] + pmet_HMR_7941 [endoplasmic reticulum] => estradiol-17beta [endoplasmic reticulum] + formate [endoplasmic reticulum] + 2 H2O [endoplasmic reticulum] + NADP+ [endoplasmic reticulum]. (No24), encoded by CYP2F1.
- 2.1786e-05 prot_Q16696 [extracellular] + pmet_HMR_7941 [endoplasmic reticulum] => estradiol-17beta [endoplasmic reticulum] + formate [endoplasmic reticulum] + 2 H2O [endoplasmic reticulum] + NADP+ [endoplasmic reticulum]. (No25), encoded by CYP2A13.
- 2.1786e-05 prot_P20853 [extracellular] + pmet_HMR_7941 [endoplasmic reticulum] => estradiol-17beta [endoplasmic reticulum] + formate [endoplasmic reticulum] + 2 H2O [endoplasmic reticulum] + NADP+ [endoplasmic reticulum]. (No26), encoded by CYP2A7.
- 1.177e-05 prot_P11509 [extracellular] + pmet_HMR_7941 [endoplasmic reticulum] => estradiol-17beta [endoplasmic reticulum] + formate [endoplasmic reticulum] + 2 H2O [endoplasmic reticulum] + NADP+ [endoplasmic reticulum]. (No27), encoded by CYP2A6.
- H+ + NADPH + O2 + testosterone => pmet_HMR_7957 in the endoplasmic reticulum. (arm), encoded by CYP3A43 or CYP2D6 or CYP3A5 or CYP2C18 or CYP2E1 or CYP2J2 or CYP19A1 or CYP1B1 or CYP2C9 or CYP2C8 or CYP1A1 or CYP1A2 or CYP4B1 or CYP2U1 or CYP3A4 or CYP3A7 or CYP2C19 or CYP2S1 or CYP4F11 or CYP4Z1 or CYP4F12 or CYP4X1 or CYP4F8 or CYP2B6 or CYP2F1 or CYP2A13 or CYP2A7 or CYP2A6 or CYP3A7-CYP3A51P.
- 2.1786e-05 prot_Q9HB55 [extracellular] + pmet_HMR_7957 [endoplasmic reticulum] => 19-hydroxytestosterone [endoplasmic reticulum] + H2O [endoplasmic reticulum] + NADP+ [endoplasmic reticulum]. (No1), encoded by CYP3A43.
- 2.1786e-05 prot_P10635 [extracellular] + pmet_HMR_7957 [endoplasmic reticulum] => 19-hydroxytestosterone [endoplasmic reticulum] + H2O [endoplasmic reticulum] + NADP+ [endoplasmic reticulum]. (No2), encoded by CYP2D6.
- 2.1786e-05 prot_P20815 [extracellular] + pmet_HMR_7957 [endoplasmic reticulum] => 19-hydroxytestosterone [endoplasmic reticulum] + H2O [endoplasmic reticulum] + NADP+ [endoplasmic reticulum]. (No3), encoded by CYP3A5.
- 2.1786e-05 prot_P33260 [extracellular] + pmet_HMR_7957 [endoplasmic reticulum] => 19-hydroxytestosterone [endoplasmic reticulum] + H2O [endoplasmic reticulum] + NADP+ [endoplasmic reticulum]. (No4), encoded by CYP2C18.
- 1.177e-05 prot_P05181 [extracellular] + pmet_HMR_7957 [endoplasmic reticulum] => 19-hydroxytestosterone [endoplasmic reticulum] + H2O [endoplasmic reticulum] + NADP+ [endoplasmic reticulum]. (No5), encoded by CYP2E1.
- 2.1786e-05 prot_P51589 [extracellular] + pmet_HMR_7957 [endoplasmic reticulum] => 19-hydroxytestosterone [endoplasmic reticulum] + H2O [endoplasmic reticulum] + NADP+ [endoplasmic reticulum]. (No6), encoded by CYP2J2.
- 5.3163e-06 prot_P11511 [extracellular] + pmet_HMR_7957 [endoplasmic reticulum] => 19-hydroxytestosterone [endoplasmic reticulum] + H2O [endoplasmic reticulum] + NADP+ [endoplasmic reticulum]. (No7), encoded by CYP19A1.
- 2.1786e-05 prot_Q16678 [extracellular] + pmet_HMR_7957 [endoplasmic reticulum] => 19-hydroxytestosterone [endoplasmic reticulum] + H2O [endoplasmic reticulum] + NADP+ [endoplasmic reticulum]. (No8), encoded by CYP1B1.
- 1.177e-05 prot_P11712 [extracellular] + pmet_HMR_7957 [endoplasmic reticulum] => 19-hydroxytestosterone [endoplasmic reticulum] + H2O [endoplasmic reticulum] + NADP+ [endoplasmic reticulum]. (No9), encoded by CYP2C9.
- 2.1786e-05 prot_P10632 [extracellular] + pmet_HMR_7957 [endoplasmic reticulum] => 19-hydroxytestosterone [endoplasmic reticulum] + H2O [endoplasmic reticulum] + NADP+ [endoplasmic reticulum]. (No10), encoded by CYP2C8.
- 2.1786e-05 prot_P04798 [extracellular] + pmet_HMR_7957 [endoplasmic reticulum] => 19-hydroxytestosterone [endoplasmic reticulum] + H2O [endoplasmic reticulum] + NADP+ [endoplasmic reticulum]. (No11), encoded by CYP1A1.
- 2.1786e-05 prot_P05177 [extracellular] + pmet_HMR_7957 [endoplasmic reticulum] => 19-hydroxytestosterone [endoplasmic reticulum] + H2O [endoplasmic reticulum] + NADP+ [endoplasmic reticulum]. (No12), encoded by CYP1A2.
- 2.1786e-05 prot_P13584 [extracellular] + pmet_HMR_7957 [endoplasmic reticulum] => 19-hydroxytestosterone [endoplasmic reticulum] + H2O [endoplasmic reticulum] + NADP+ [endoplasmic reticulum]. (No13), encoded by CYP4B1.
- 2.1786e-05 prot_Q7Z449 [extracellular] + pmet_HMR_7957 [endoplasmic reticulum] => 19-hydroxytestosterone [endoplasmic reticulum] + H2O [endoplasmic reticulum] + NADP+ [endoplasmic reticulum]. (No14), encoded by CYP2U1.
- 2.1786e-05 prot_P08684 [extracellular] + pmet_HMR_7957 [endoplasmic reticulum] => 19-hydroxytestosterone [endoplasmic reticulum] + H2O [endoplasmic reticulum] + NADP+ [endoplasmic reticulum]. (No15), encoded by CYP3A4.
- 2.1786e-05 prot_P24462 [extracellular] + pmet_HMR_7957 [endoplasmic reticulum] => 19-hydroxytestosterone [endoplasmic reticulum] + H2O [endoplasmic reticulum] + NADP+ [endoplasmic reticulum]. (No16), encoded by CYP3A7.
- 1.177e-05 prot_P33261 [extracellular] + pmet_HMR_7957 [endoplasmic reticulum] => 19-hydroxytestosterone [endoplasmic reticulum] + H2O [endoplasmic reticulum] + NADP+ [endoplasmic reticulum]. (No17), encoded by CYP2C19.
- 2.1786e-05 prot_Q96SQ9 [extracellular] + pmet_HMR_7957 [endoplasmic reticulum] => 19-hydroxytestosterone [endoplasmic reticulum] + H2O [endoplasmic reticulum] + NADP+ [endoplasmic reticulum]. (No18), encoded by CYP2S1.
- 0.0006065 prot_Q9HBI6 [extracellular] + pmet_HMR_7957 [endoplasmic reticulum] => 19-hydroxytestosterone [endoplasmic reticulum] + H2O [endoplasmic reticulum] + NADP+ [endoplasmic reticulum]. (No19), encoded by CYP4F11.
- 2.1786e-05 prot_Q86W10 [extracellular] + pmet_HMR_7957 [endoplasmic reticulum] => 19-hydroxytestosterone [endoplasmic reticulum] + H2O [endoplasmic reticulum] + NADP+ [endoplasmic reticulum]. (No20), encoded by CYP4Z1.
- 2.1786e-05 prot_Q9HCS2 [extracellular] + pmet_HMR_7957 [endoplasmic reticulum] => 19-hydroxytestosterone [endoplasmic reticulum] + H2O [endoplasmic reticulum] + NADP+ [endoplasmic reticulum]. (No21), encoded by CYP4F12.
- 2.1786e-05 prot_Q8N118 [extracellular] + pmet_HMR_7957 [endoplasmic reticulum] => 19-hydroxytestosterone [endoplasmic reticulum] + H2O [endoplasmic reticulum] + NADP+ [endoplasmic reticulum]. (No22), encoded by CYP4X1.
- 2.1786e-05 prot_P98187 [extracellular] + pmet_HMR_7957 [endoplasmic reticulum] => 19-hydroxytestosterone [endoplasmic reticulum] + H2O [endoplasmic reticulum] + NADP+ [endoplasmic reticulum]. (No23), encoded by CYP4F8.
- 1.177e-05 prot_P20813 [extracellular] + pmet_HMR_7957 [endoplasmic reticulum] => 19-hydroxytestosterone [endoplasmic reticulum] + H2O [endoplasmic reticulum] + NADP+ [endoplasmic reticulum]. (No24), encoded by CYP2B6.
- 2.1786e-05 prot_P24903 [extracellular] + pmet_HMR_7957 [endoplasmic reticulum] => 19-hydroxytestosterone [endoplasmic reticulum] + H2O [endoplasmic reticulum] + NADP+ [endoplasmic reticulum]. (No25), encoded by CYP2F1.
- 2.1786e-05 prot_Q16696 [extracellular] + pmet_HMR_7957 [endoplasmic reticulum] => 19-hydroxytestosterone [endoplasmic reticulum] + H2O [endoplasmic reticulum] + NADP+ [endoplasmic reticulum]. (No26), encoded by CYP2A13.
- 2.1786e-05 prot_P20853 [extracellular] + pmet_HMR_7957 [endoplasmic reticulum] => 19-hydroxytestosterone [endoplasmic reticulum] + H2O [endoplasmic reticulum] + NADP+ [endoplasmic reticulum]. (No27), encoded by CYP2A7.
- 1.177e-05 prot_P11509 [extracellular] + pmet_HMR_7957 [endoplasmic reticulum] => 19-hydroxytestosterone [endoplasmic reticulum] + H2O [endoplasmic reticulum] + NADP+ [endoplasmic reticulum]. (No28), encoded by CYP2A6.
- H+ [endoplasmic reticulum] + NADPH [endoplasmic reticulum] + O2 [endoplasmic reticulum] + testosterone [endoplasmic reticulum] + 2.1786e-05 prot_P24462 [extracellular] => 6beta-hydroxytestosterone [endoplasmic reticulum] + H2O [endoplasmic reticulum] + NADP+ [endoplasmic reticulum]. (No1), encoded by CYP3A7.
- testosterone + UDP-glucuronate => pmet_HMR_7959 in the endoplasmic reticulum. (arm), encoded by UGT2B28 or UGT2B7 or UGT2B17 or UGT1A1 or ENSG00000242366 or UGT1A10.
- 1.9399e-07 prot_Q9BY64 [extracellular] + pmet_HMR_7959 [endoplasmic reticulum] => testosterone glucuronide [endoplasmic reticulum] + UDP [endoplasmic reticulum]. (No1), encoded by UGT2B28.
- 1.9399e-07 prot_P16662 [extracellular] + pmet_HMR_7959 [endoplasmic reticulum] => testosterone glucuronide [endoplasmic reticulum] + UDP [endoplasmic reticulum]. (No2), encoded by UGT2B7.
- 1.9399e-07 prot_O75795 [extracellular] + pmet_HMR_7959 [endoplasmic reticulum] => testosterone glucuronide [endoplasmic reticulum] + UDP [endoplasmic reticulum]. (No3), encoded by UGT2B17.
- 1.9399e-07 prot_P22309 [extracellular] + pmet_HMR_7959 [endoplasmic reticulum] => testosterone glucuronide [endoplasmic reticulum] + UDP [endoplasmic reticulum]. (No4), encoded by UGT1A1.
- 1.9399e-07 prot_Q9HAW9 [extracellular] + pmet_HMR_7959 [endoplasmic reticulum] => testosterone glucuronide [endoplasmic reticulum] + UDP [endoplasmic reticulum]. (No5), encoded by ENSG00000242366.
- 1.9399e-07 prot_Q9HAW8 [extracellular] + pmet_HMR_7959 [endoplasmic reticulum] => testosterone glucuronide [endoplasmic reticulum] + UDP [endoplasmic reticulum]. (No6), encoded by UGT1A10.
- pmet_HMR_7955 [endoplasmic reticulum] + 0.0004067 prot_P37059 [extracellular] => NAD+ [endoplasmic reticulum] + testosterone [endoplasmic reticulum]. (No2), encoded by HSD17B2.
- 0.0004067 prot_Q92506 [extracellular] + pmet_HMR_7955 [endoplasmic reticulum] => NAD+ [endoplasmic reticulum] + testosterone [endoplasmic reticulum]. (No3), encoded by HSD17B8.
- 5.6805e-08 prot_P26439 [extracellular] + pmet_HMR_7954 [endoplasmic reticulum] => 4-androstene-3,17-dione [endoplasmic reticulum] + H+ [endoplasmic reticulum] + NADH [endoplasmic reticulum]. (No2), encoded by HSD3B2.
- 17alpha-hydroxypregnenolone + NAD+ => pmet_HMR_7939 in the endoplasmic reticulum. (arm), encoded by HSD3B1 or HSD3B2.
- 0.0023148 prot_P14060 [extracellular] + pmet_HMR_7939 [endoplasmic reticulum] => 17alpha-hydroxyprogesterone [endoplasmic reticulum] + H+ [endoplasmic reticulum] + NADH [endoplasmic reticulum]. (No1), encoded by HSD3B1.
- 17alpha-hydroxyprogesterone [endoplasmic reticulum] + H+ [endoplasmic reticulum] + NADPH [endoplasmic reticulum] + O2 [endoplasmic reticulum] + 6.9444e-05 prot_P08686 [extracellular] => 11-deoxycortisol [endoplasmic reticulum] + H2O [endoplasmic reticulum] + NADP+ [endoplasmic reticulum]. (No1), encoded by CYP21A2.
- 17alpha-hydroxyprogesterone [endoplasmic reticulum] + H+ [endoplasmic reticulum] + NADPH [endoplasmic reticulum] + 0.5 O2 [endoplasmic reticulum] + 2.1701e-06 prot_P05093 [extracellular] => 4-androstene-3,17-dione [endoplasmic reticulum] + acetaldehyde [endoplasmic reticulum] + H2O [endoplasmic reticulum] + NADP+ [endoplasmic reticulum]. (No1), encoded by CYP17A1.
- 0.0023148 prot_P26439 [extracellular] + pmet_HMR_7939 [endoplasmic reticulum] => 17alpha-hydroxyprogesterone [endoplasmic reticulum] + H+ [endoplasmic reticulum] + NADH [endoplasmic reticulum]. (No2), encoded by HSD3B2.
- H2O [endoplasmic reticulum] + pregnenolone sulfate [endoplasmic reticulum] + 4.2867e-05 prot_P08842 [extracellular] => H+ [endoplasmic reticulum] + pregnenolone [endoplasmic reticulum] + sulfate [endoplasmic reticulum]. (No1), encoded by STS.
- NAD+ + pregnenolone => pmet_HMR_7931 in the endoplasmic reticulum. (arm), encoded by HSD3B1 or HSD3B2.
- 0.0023148 prot_P14060 [extracellular] + pmet_HMR_7931 [endoplasmic reticulum] => H+ [endoplasmic reticulum] + NADH [endoplasmic reticulum] + progesterone [endoplasmic reticulum]. (No1), encoded by HSD3B1.
- H+ [endoplasmic reticulum] + NADPH [endoplasmic reticulum] + O2 [endoplasmic reticulum] + progesterone [endoplasmic reticulum] + 9.9206e-05 prot_P08686 [extracellular] => 11-deoxycorticosterone [endoplasmic reticulum] + H2O [endoplasmic reticulum] + NADP+ [endoplasmic reticulum]. (No1), encoded by CYP21A2.
- H+ [endoplasmic reticulum] + NADPH [endoplasmic reticulum] + O2 [endoplasmic reticulum] + progesterone [endoplasmic reticulum] + 0.0057511 prot_P05093 [extracellular] => 17alpha-hydroxyprogesterone [endoplasmic reticulum] + H2O [endoplasmic reticulum] + NADP+ [endoplasmic reticulum]. (No1), encoded by CYP17A1.
- 0.0023148 prot_P26439 [extracellular] + pmet_HMR_7931 [endoplasmic reticulum] => H+ [endoplasmic reticulum] + NADH [endoplasmic reticulum] + progesterone [endoplasmic reticulum]. (No2), encoded by HSD3B2.
- cholesterol-sulfate [endoplasmic reticulum] + H2O [endoplasmic reticulum] + 4.2867e-05 prot_P08842 [extracellular] => cholesterol [endoplasmic reticulum] + H+ [endoplasmic reticulum] + sulfate [endoplasmic reticulum]. (No1), encoded by STS.
- dehydroepiandrosterone sulfate [endoplasmic reticulum] + H2O [endoplasmic reticulum] + 4.2867e-05 prot_P08842 [extracellular] => dehydroepiandrosterone [endoplasmic reticulum] + H+ [endoplasmic reticulum] + sulfate [endoplasmic reticulum]. (No1), encoded by STS.
- androsterone [endoplasmic reticulum] + H+ [endoplasmic reticulum] + NADPH [endoplasmic reticulum] + 1.5 O2 [endoplasmic reticulum] + 0.0001634 prot_P56937 [extracellular] => 16alpha-hydroxydehydroepiandrosterone [endoplasmic reticulum] + 2 H2O [endoplasmic reticulum] + NADP+ [endoplasmic reticulum]. (No1), encoded by HSD17B7.
- 16alpha-hydroxydehydroepiandrosterone + H+ + NADH => pmet_HMR_7971 in the endoplasmic reticulum. (arm), encoded by HSD3B1 or HSD3B2.
- 0.00016835 prot_P14060 [extracellular] + pmet_HMR_7971 [endoplasmic reticulum] => 5alpha-androstane-3,17-dione [endoplasmic reticulum] + H2O [endoplasmic reticulum] + NAD+ [endoplasmic reticulum]. (No1), encoded by HSD3B1.
- 0.00016835 prot_P26439 [extracellular] + pmet_HMR_7971 [endoplasmic reticulum] => 5alpha-androstane-3,17-dione [endoplasmic reticulum] + H2O [endoplasmic reticulum] + NAD+ [endoplasmic reticulum]. (No2), encoded by HSD3B2.
- 16alpha-hydroxydehydroepiandrosterone + H+ + NADPH => pmet_HMR_7972 in the endoplasmic reticulum. (arm), encoded by HSD3B1 or HSD3B2.
- 5.6805e-08 prot_P14060 [extracellular] + pmet_HMR_7972 [endoplasmic reticulum] => 5alpha-androstane-3,17-dione [endoplasmic reticulum] + H2O [endoplasmic reticulum] + NADP+ [endoplasmic reticulum]. (No1), encoded by HSD3B1.
- 5.6805e-08 prot_P26439 [extracellular] + pmet_HMR_7972 [endoplasmic reticulum] => 5alpha-androstane-3,17-dione [endoplasmic reticulum] + H2O [endoplasmic reticulum] + NADP+ [endoplasmic reticulum]. (No2), encoded by HSD3B2.
- 5-alpha-dihydrotestosterone [cytosol] + PAPS [cytosol] + 0.010381 prot_Q06520 [extracellular] => 5alpha-dihydrotestosterone-sulfate [cytosol] + H+ [cytosol] + PAP [cytosol]. (No1), encoded by SULT2A1.
- PAPS [cytosol] + testosterone [cytosol] + 0.010381 prot_Q06520 [extracellular] => H+ [cytosol] + PAP [cytosol] + testosterone sulfate [cytosol]. (No1), encoded by SULT2A1.
- NADPH [mitochondria] + O2 [mitochondria] + 17alpha-hydroxyprogesterone [mitochondria] + 2.1701e-06 prot_P05093 [extracellular] => acetate [mitochondria] + H2O [mitochondria] + NADP+ [mitochondria] + 4-androstene-3,17-dione [mitochondria]. RE1096M (No1), encoded by CYP17A1.
- NADPH [mitochondria] + O2 [mitochondria] + 17alpha-hydroxypregnenolone [mitochondria] + 2.1701e-06 prot_P05093 [extracellular] => acetate [mitochondria] + H2O [mitochondria] + NADP+ [mitochondria] + dehydroepiandrosterone [mitochondria]. RE1134M (No1), encoded by CYP17A1.
- 4-androstene-3,17-dione [cytosol] + H+ [cytosol] + NADPH [cytosol] + O2 [cytosol] + 2.1786e-05 prot_P10635 [extracellular] => H2O [cytosol] + NADP+ [cytosol] + 19-Hydroxyandrost-4-Ene-3,17-Dione [cytosol]. Hydroxylation of Androst-4-Ene-3, 17-Dione (No1), encoded by CYP2D6.
- H+ [cytosol] + NADPH [cytosol] + O2 [cytosol] + pregnenolone [cytosol] + 6.9444e-05 prot_P08686 [extracellular] => H2O [cytosol] + NADP+ [cytosol] + 21-Hydroxypregnenolone [cytosol]. Formation of 21-Hydroxypregnenolone (No1), encoded by CYP21A2.
- NADP+ [cytosol] + 5alpha-Pregnan-20alpha-ol-3-one [cytosol] + 1.1067e-06 prot_P42330 [extracellular] => 5alpha-pregnane-3,20-dione [cytosol] + H+ [cytosol] + NADPH [cytosol]. (No1), encoded by AKR1C3.
- NADP+ [cytosol] + 17alpha,20alpha-Dihydroxypregn-4-en-3-one [cytosol] + 1.1067e-06 prot_P42330 [extracellular] => 17alpha-hydroxyprogesterone [cytosol] + H+ [cytosol] + NADPH [cytosol]. (No1), encoded by AKR1C3.
- bilirubin + 2 UDP-glucuronate => pmet_HMR_4766 in the endoplasmic reticulum. (arm), encoded by UGT2B10 or UGT2A3 or UGT2B28 or UGT3A1 or UGT2B4 or UGT1A6 or UGT3A2 or UGT2B7 or UGT2A1 or UGT2B15 or UGT2B17 or UGT2B11 or UGT1A5 or UGT1A9 or UGT1A1 or ENSG00000242366 or UGT1A10 or UGT1A3 or UGT1A7 or UGT1A4.
- 1.9399e-07 prot_P36537 [extracellular] + pmet_HMR_4766 [endoplasmic reticulum] => bilirubin-bisglucuronoside [endoplasmic reticulum] + 2 UDP [endoplasmic reticulum]. (No1), encoded by UGT2B10.
- 1.9399e-07 prot_Q6UWM9 [extracellular] + pmet_HMR_4766 [endoplasmic reticulum] => bilirubin-bisglucuronoside [endoplasmic reticulum] + 2 UDP [endoplasmic reticulum]. (No2), encoded by UGT2A3.
- 1.9399e-07 prot_Q9BY64 [extracellular] + pmet_HMR_4766 [endoplasmic reticulum] => bilirubin-bisglucuronoside [endoplasmic reticulum] + 2 UDP [endoplasmic reticulum]. (No3), encoded by UGT2B28.
- 1.9399e-07 prot_Q6NUS8 [extracellular] + pmet_HMR_4766 [endoplasmic reticulum] => bilirubin-bisglucuronoside [endoplasmic reticulum] + 2 UDP [endoplasmic reticulum]. (No4), encoded by UGT3A1.
- 1.9399e-07 prot_P06133 [extracellular] + pmet_HMR_4766 [endoplasmic reticulum] => bilirubin-bisglucuronoside [endoplasmic reticulum] + 2 UDP [endoplasmic reticulum]. (No5), encoded by UGT2B4.
- 1.9399e-07 prot_P19224 [extracellular] + pmet_HMR_4766 [endoplasmic reticulum] => bilirubin-bisglucuronoside [endoplasmic reticulum] + 2 UDP [endoplasmic reticulum]. (No6), encoded by UGT1A6.
- 1.9399e-07 prot_Q3SY77 [extracellular] + pmet_HMR_4766 [endoplasmic reticulum] => bilirubin-bisglucuronoside [endoplasmic reticulum] + 2 UDP [endoplasmic reticulum]. (No7), encoded by UGT3A2.
- 1.9399e-07 prot_P16662 [extracellular] + pmet_HMR_4766 [endoplasmic reticulum] => bilirubin-bisglucuronoside [endoplasmic reticulum] + 2 UDP [endoplasmic reticulum]. (No8), encoded by UGT2B7.
- 1.9399e-07 prot_Q9Y4X1 [extracellular] + pmet_HMR_4766 [endoplasmic reticulum] => bilirubin-bisglucuronoside [endoplasmic reticulum] + 2 UDP [endoplasmic reticulum]. (No9), encoded by UGT2A1.
- 1.9399e-07 prot_P54855 [extracellular] + pmet_HMR_4766 [endoplasmic reticulum] => bilirubin-bisglucuronoside [endoplasmic reticulum] + 2 UDP [endoplasmic reticulum]. (No10), encoded by UGT2B15.
- 1.9399e-07 prot_O75795 [extracellular] + pmet_HMR_4766 [endoplasmic reticulum] => bilirubin-bisglucuronoside [endoplasmic reticulum] + 2 UDP [endoplasmic reticulum]. (No11), encoded by UGT2B17.
- 1.9399e-07 prot_O75310 [extracellular] + pmet_HMR_4766 [endoplasmic reticulum] => bilirubin-bisglucuronoside [endoplasmic reticulum] + 2 UDP [endoplasmic reticulum]. (No12), encoded by UGT2B11.
- 1.9399e-07 prot_P35504 [extracellular] + pmet_HMR_4766 [endoplasmic reticulum] => bilirubin-bisglucuronoside [endoplasmic reticulum] + 2 UDP [endoplasmic reticulum]. (No13), encoded by UGT1A5.
- 1.9399e-07 prot_O60656 [extracellular] + pmet_HMR_4766 [endoplasmic reticulum] => bilirubin-bisglucuronoside [endoplasmic reticulum] + 2 UDP [endoplasmic reticulum]. (No14), encoded by UGT1A9.
- 1.9399e-07 prot_P22309 [extracellular] + pmet_HMR_4766 [endoplasmic reticulum] => bilirubin-bisglucuronoside [endoplasmic reticulum] + 2 UDP [endoplasmic reticulum]. (No15), encoded by UGT1A1.
- 1.9399e-07 prot_Q9HAW9 [extracellular] + pmet_HMR_4766 [endoplasmic reticulum] => bilirubin-bisglucuronoside [endoplasmic reticulum] + 2 UDP [endoplasmic reticulum]. (No16), encoded by ENSG00000242366.
- 1.9399e-07 prot_Q9HAW8 [extracellular] + pmet_HMR_4766 [endoplasmic reticulum] => bilirubin-bisglucuronoside [endoplasmic reticulum] + 2 UDP [endoplasmic reticulum]. (No17), encoded by UGT1A10.
- 1.9399e-07 prot_P35503 [extracellular] + pmet_HMR_4766 [endoplasmic reticulum] => bilirubin-bisglucuronoside [endoplasmic reticulum] + 2 UDP [endoplasmic reticulum]. (No18), encoded by UGT1A3.
- 1.9399e-07 prot_Q9HAW7 [extracellular] + pmet_HMR_4766 [endoplasmic reticulum] => bilirubin-bisglucuronoside [endoplasmic reticulum] + 2 UDP [endoplasmic reticulum]. (No19), encoded by UGT1A7.
- 1.9399e-07 prot_P22310 [extracellular] + pmet_HMR_4766 [endoplasmic reticulum] => bilirubin-bisglucuronoside [endoplasmic reticulum] + 2 UDP [endoplasmic reticulum]. (No20), encoded by UGT1A4.
- cortisone [endoplasmic reticulum] + H+ [endoplasmic reticulum] + NADPH [endoplasmic reticulum] + 0.00069444 prot_P28845 [extracellular] => cortisol [endoplasmic reticulum] + NADP+ [endoplasmic reticulum]. (No1), encoded by HSD11B1.
- cortisol [endoplasmic reticulum] + H+ [endoplasmic reticulum] + NADPH [endoplasmic reticulum] + 2.1701e-06 prot_P05093 [extracellular] => 11beta-hydroxyandrost-4-ene-3,17-dione [endoplasmic reticulum] + acetaldehyde [endoplasmic reticulum] + H2O [endoplasmic reticulum] + NADP+ [endoplasmic reticulum]. RE2768R (No1), encoded by CYP17A1.
- cortisol [endoplasmic reticulum] + NADP+ [endoplasmic reticulum] + 0.001462 prot_P28845 [extracellular] => cortisone [endoplasmic reticulum] + H+ [endoplasmic reticulum] + NADPH [endoplasmic reticulum]. (reversible) (No1), encoded by HSD11B1.
- cortisone [endoplasmic reticulum] + H+ [endoplasmic reticulum] + NADH [endoplasmic reticulum] + 5.4466e-07 prot_P80365 [extracellular] => cortisol [endoplasmic reticulum] + NAD+ [endoplasmic reticulum]. (No1), encoded by HSD11B2.
- cortisol [endoplasmic reticulum] + NAD+ [endoplasmic reticulum] + 1.5288e-07 prot_P80365 [extracellular] => cortisone [endoplasmic reticulum] + H+ [endoplasmic reticulum] + NADH [endoplasmic reticulum]. (reversible) (No1), encoded by HSD11B2.
- androsterone + UDP-glucuronate => pmet_HMR_7965 in the endoplasmic reticulum. (arm), encoded by UGT2B28 or UGT2B7 or UGT2B17 or UGT1A1 or ENSG00000242366 or UGT1A10.
- 1.9399e-07 prot_Q9BY64 [extracellular] + pmet_HMR_7965 [endoplasmic reticulum] => androsterone-glucuronide [endoplasmic reticulum] + UDP [endoplasmic reticulum]. (No1), encoded by UGT2B28.
- 1.9399e-07 prot_P16662 [extracellular] + pmet_HMR_7965 [endoplasmic reticulum] => androsterone-glucuronide [endoplasmic reticulum] + UDP [endoplasmic reticulum]. (No2), encoded by UGT2B7.
- 1.9399e-07 prot_O75795 [extracellular] + pmet_HMR_7965 [endoplasmic reticulum] => androsterone-glucuronide [endoplasmic reticulum] + UDP [endoplasmic reticulum]. (No3), encoded by UGT2B17.
- 1.9399e-07 prot_P22309 [extracellular] + pmet_HMR_7965 [endoplasmic reticulum] => androsterone-glucuronide [endoplasmic reticulum] + UDP [endoplasmic reticulum]. (No4), encoded by UGT1A1.
- 1.9399e-07 prot_Q9HAW9 [extracellular] + pmet_HMR_7965 [endoplasmic reticulum] => androsterone-glucuronide [endoplasmic reticulum] + UDP [endoplasmic reticulum]. (No5), encoded by ENSG00000242366.
- 1.9399e-07 prot_Q9HAW8 [extracellular] + pmet_HMR_7965 [endoplasmic reticulum] => androsterone-glucuronide [endoplasmic reticulum] + UDP [endoplasmic reticulum]. (No6), encoded by UGT1A10.
- etiocholanolone + UDP-glucuronate => pmet_HMR_7980 in the endoplasmic reticulum. (arm), encoded by UGT1A1 or ENSG00000242366 or UGT1A10.
- 1.9399e-07 prot_P22309 [extracellular] + pmet_HMR_7980 [endoplasmic reticulum] => etiocholan-3alpha-ol-17-one 3-glucuronide [endoplasmic reticulum] + UDP [endoplasmic reticulum]. (No1), encoded by UGT1A1.
- 1.9399e-07 prot_Q9HAW9 [extracellular] + pmet_HMR_7980 [endoplasmic reticulum] => etiocholan-3alpha-ol-17-one 3-glucuronide [endoplasmic reticulum] + UDP [endoplasmic reticulum]. (No2), encoded by ENSG00000242366.
- 1.9399e-07 prot_Q9HAW8 [extracellular] + pmet_HMR_7980 [endoplasmic reticulum] => etiocholan-3alpha-ol-17-one 3-glucuronide [endoplasmic reticulum] + UDP [endoplasmic reticulum]. (No3), encoded by UGT1A10.
- 5-alpha-dihydrotestosterone + UDP-glucuronate => pmet_HMR_7987 in the endoplasmic reticulum. (arm), encoded by UGT2B28 or UGT2B4 or UGT1A1 or ENSG00000242366 or UGT1A10.
- 1.9399e-07 prot_Q9BY64 [extracellular] + pmet_HMR_7987 [endoplasmic reticulum] => 5alpha-dihydrotestosterone-glucuronide [endoplasmic reticulum] + UDP [endoplasmic reticulum]. (No1), encoded by UGT2B28.
- 1.9399e-07 prot_P06133 [extracellular] + pmet_HMR_7987 [endoplasmic reticulum] => 5alpha-dihydrotestosterone-glucuronide [endoplasmic reticulum] + UDP [endoplasmic reticulum]. (No2), encoded by UGT2B4.
- 1.9399e-07 prot_P22309 [extracellular] + pmet_HMR_7987 [endoplasmic reticulum] => 5alpha-dihydrotestosterone-glucuronide [endoplasmic reticulum] + UDP [endoplasmic reticulum]. (No3), encoded by UGT1A1.
- 1.9399e-07 prot_Q9HAW9 [extracellular] + pmet_HMR_7987 [endoplasmic reticulum] => 5alpha-dihydrotestosterone-glucuronide [endoplasmic reticulum] + UDP [endoplasmic reticulum]. (No4), encoded by ENSG00000242366.
- 1.9399e-07 prot_Q9HAW8 [extracellular] + pmet_HMR_7987 [endoplasmic reticulum] => 5alpha-dihydrotestosterone-glucuronide [endoplasmic reticulum] + UDP [endoplasmic reticulum]. (No5), encoded by UGT1A10.
- bilirubin [endoplasmic reticulum] + UDP-glucuronate [endoplasmic reticulum] + 1.9399e-07 prot_Q9HAW9 [extracellular] => bilirubin-monoglucuronoside [endoplasmic reticulum] + UDP [endoplasmic reticulum]. UDP-Glucuronosyltransferase 1-10 Precursor, Microsomal (No1), encoded by ENSG00000242366.
- bilirubin-monoglucuronoside [endoplasmic reticulum] + UDP [endoplasmic reticulum] + 1.9399e-07 prot_Q9HAW9 [extracellular] => bilirubin [endoplasmic reticulum] + UDP-glucuronate [endoplasmic reticulum]. UDP-Glucuronosyltransferase 1-10 Precursor, Microsomal (reversible) (No1), encoded by ENSG00000242366.
- H2O [Golgi apparatus] + 17alpha-hydroxypregnenolone sulfate [Golgi apparatus] + 4.2867e-05 prot_P08842 [extracellular] => H+ [Golgi apparatus] + sulfate [Golgi apparatus] + 17alpha-hydroxypregnenolone [Golgi apparatus]. Steryl-Sulfatase (No1), encoded by STS.
- H+ [Golgi apparatus] + sulfate [Golgi apparatus] + 17alpha-hydroxypregnenolone [Golgi apparatus] + 4.2867e-05 prot_P08842 [extracellular] => H2O [Golgi apparatus] + 17alpha-hydroxypregnenolone sulfate [Golgi apparatus]. Steryl-Sulfatase (reversible) (No1), encoded by STS.
- cholesterol [Golgi apparatus] + H+ [Golgi apparatus] + sulfate [Golgi apparatus] + 4.2867e-05 prot_P08842 [extracellular] => H2O [Golgi apparatus] + cholesterol-sulfate [Golgi apparatus]. Steryl-Sulfatase (reversible) (No1), encoded by STS.
- H2O [Golgi apparatus] + cholesterol-sulfate [Golgi apparatus] + 4.2867e-05 prot_P08842 [extracellular] => cholesterol [Golgi apparatus] + H+ [Golgi apparatus] + sulfate [Golgi apparatus]. Steryl-Sulfatase (No1), encoded by STS.
- H+ [Golgi apparatus] + sulfate [Golgi apparatus] + pregnenolone [Golgi apparatus] + 4.2867e-05 prot_P08842 [extracellular] => H2O [Golgi apparatus] + pregnenolone sulfate [Golgi apparatus]. Steryl-Sulfatase (reversible) (No1), encoded by STS.
- H2O [Golgi apparatus] + pregnenolone sulfate [Golgi apparatus] + 4.2867e-05 prot_P08842 [extracellular] => H+ [Golgi apparatus] + sulfate [Golgi apparatus] + pregnenolone [Golgi apparatus]. Steryl-Sulfatase (No1), encoded by STS.
- H2O [lysosome] + 17alpha-hydroxypregnenolone sulfate [lysosome] + 4.2867e-05 prot_P08842 [extracellular] => H+ [lysosome] + sulfate [lysosome] + 17alpha-hydroxypregnenolone [lysosome]. Steryl-Sulfatase (No1), encoded by STS.
- H+ [lysosome] + sulfate [lysosome] + 17alpha-hydroxypregnenolone [lysosome] + 4.2867e-05 prot_P08842 [extracellular] => H2O [lysosome] + 17alpha-hydroxypregnenolone sulfate [lysosome]. Steryl-Sulfatase (reversible) (No1), encoded by STS.
- cholesterol [lysosome] + H+ [lysosome] + sulfate [lysosome] + 4.2867e-05 prot_P08842 [extracellular] => H2O [lysosome] + cholesterol-sulfate [lysosome]. Steryl-Sulfatase (reversible) (No1), encoded by STS.
- H2O [lysosome] + cholesterol-sulfate [lysosome] + 4.2867e-05 prot_P08842 [extracellular] => cholesterol [lysosome] + H+ [lysosome] + sulfate [lysosome]. Steryl-Sulfatase (No1), encoded by STS.
- H+ [lysosome] + sulfate [lysosome] + pregnenolone [lysosome] + 4.2867e-05 prot_P08842 [extracellular] => H2O [lysosome] + pregnenolone sulfate [lysosome]. Steryl-Sulfatase (reversible) (No1), encoded by STS.
- H2O [lysosome] + pregnenolone sulfate [lysosome] + 4.2867e-05 prot_P08842 [extracellular] => H+ [lysosome] + sulfate [lysosome] + pregnenolone [lysosome]. Steryl-Sulfatase (No1), encoded by STS.

Subsystem: Steroid metabolism